Escherichia coli UTI89 UPEC (Bhagyasri20/ScRNA_seq): Glycine and Serine Metabolism
Organism: Escherichia coli UTI89
6 reactions and 8 genes.
The model file names no subsystems; reactions are grouped by the subsystem or pathway that their identifiers have in BiGG, VMH, KEGG or MetaCyc, so a group may be only a fragment of its pathway.

- NAD+ + L-threonine -> L-2-amino-3-oxobutanoic acid + H+ + NADH in the cytosol. L-threonine dehydrogenase (EC 1.1.1.103), encoded by 364106.8.4070.peg.
- Acetyl-CoA + Glycine <-> L-2-amino-3-oxobutanoic acid + CoA in the cytosol. Glycine C-acetyltransferase (EC 2.3.1.29, 2.3.1.37), encoded by 364106.8.3370_5.peg or 364106.8.4071_4.peg.
- 3-phosphonatooxypyruvate(3-) + L-glutamate -> 2-Oxoglutarate + O-Phospho-L-serine in the cytosol. Phosphoserine Transaminase (EC 2.6.1.52), encoded by 364106.8.1054_2.peg.
- H2O + O-Phospho-L-serine -> phosphate + L-serine in the cytosol. Phosphoserine Phosphatase (L-Serine) (EC 3.1.3.3), encoded by 364106.8.5024_4.peg.
- L-serine + 5,6,7,8-Tetrahydrofolate <-> Glycine + H2O + 5,10-Methylenetetrahydrofolate in the cytosol. Glycine Hydroxymethyltransferase, Reversible (EC 2.1.2.1), encoded by 364106.8.2871.peg.
- D-serine -> Ammonium + Pyruvate in the cytosol. D_Serine deaminase (EC 4.3.1.18), encoded by 364106.8.peg.2711 or 364106.8.peg.4822.

Genes: 364106.8.4070.peg, 364106.8.2871.peg, 364106.8.1054_2.peg, 364106.8.5024_4.peg, 364106.8.3370_5.peg, 364106.8.4071_4.peg, 364106.8.peg.2711, 364106.8.peg.4822